Nitrotoluene degradation - Xanthomonas citri subsp. citri Aw12879
KEGG pathway xci00633
Organism: Xanthomonas citri subsp. citri Aw12879 (Prokaryotes > Bacteria > other Gammaproteobacteria > Xanthomonas)
Derived from the reference map by orthology, which does not show that the pathway is active here.
Class: Metabolism > Xenobiotics biodegradation and metabolism

## Reactions
* Trinitrotoluene => 4-Hydroxylamino-2,6-dinitrotoluene. Trinitrotoluene + 2 NADPH + 2 H+ <=> 4-Hydroxylamino-2,6-dinitrotoluene + 2 NADP+ + H2O (R08014, EC 1.-.-.-). Catalysed by N-ethylmaleimide reductase: nemA (XCAW_02983).
* Trinitrotoluene => 4-Hydroxylamino-2,6-dinitrotoluene. Trinitrotoluene + 2 NADH + 2 H+ <=> 4-Hydroxylamino-2,6-dinitrotoluene + 2 NAD+ + H2O (R08017, EC 1.-.-.-). Catalysed by N-ethylmaleimide reductase: nemA.
* Trinitrotoluene => 2-Hydroxylamino-4,6-dinitrotoluene. Trinitrotoluene + 2 NADH + 2 H+ <=> 2-Hydroxylamino-4,6-dinitrotoluene + 2 NAD+ + H2O (R08042, EC 1.-.-.-). Catalysed by N-ethylmaleimide reductase: nemA.
